ecModel_batch (SysBioChalmers/EnzymeConstrained_humanModels): Glucocorticoid biosynthesis
Organism: Homo sapiens
5 reactions and 2 genes.

1. (No1) (HMR_1979No1)
   NAD+ [cytosol] + pregnenolone [cytosol] + 0.0023148 prot_P14060 [extracellular] -> H+ [cytosol] + NADH [cytosol] + pregn-5-ene-3,20-dione [cytosol]
   Genes: HSD3B1

2. (No1) (HMR_1980No1)
   pregn-5-ene-3,20-dione [cytosol] + 5.6805e-08 prot_P14060 [extracellular] -> progesterone [cytosol]
   Genes: HSD3B1

3. (No1) (HMR_1985No1)
   17alpha-hydroxyprogesterone [cytosol] + NADPH [cytosol] + O2 [cytosol] + 0.052411 prot_Q9BYV7 [extracellular] -> 4-androstene-3,17-dione [cytosol] + acetate [cytosol] + H2O [cytosol] + NADP+ [cytosol]
   Genes: BCO2

4. (No1) (HMR_1987No1)
   17alpha-hydroxyprogesterone [endoplasmic reticulum] + NADPH [endoplasmic reticulum] + O2 [endoplasmic reticulum] + 0.052411 prot_Q9BYV7 [extracellular] -> 4-androstene-3,17-dione [endoplasmic reticulum] + acetate [endoplasmic reticulum] + H2O [endoplasmic reticulum] + NADP+ [endoplasmic reticulum]
   Genes: BCO2

5. (reversible) (No1) (HMR_1987_REVNo1)
   4-androstene-3,17-dione [endoplasmic reticulum] + acetate [endoplasmic reticulum] + H2O [endoplasmic reticulum] + NADP+ [endoplasmic reticulum] + 0.052411 prot_Q9BYV7 [extracellular] -> 17alpha-hydroxyprogesterone [endoplasmic reticulum] + NADPH [endoplasmic reticulum] + O2 [endoplasmic reticulum]
   Genes: BCO2

Genes: HSD3B1, BCO2